Citrate cycle (TCA cycle) in Lacticaseibacillus rhamnosus
Subsystem of Lactobacillus rhamnosus strain 313 (Tjmoutinho/Lactobacillus), a genome-scale metabolic model of Lacticaseibacillus rhamnosus. It holds 3 reactions and 2 genes.
The model file names no subsystems; reactions are grouped by the subsystem or pathway that their identifiers have in BiGG, VMH, KEGG or MetaCyc, so a group may be only a fragment of its pathway.

1. (S)-malate hydro-lyase (fumarate-forming), EC 4.2.1.2
   L-Malate <-> H2O + Fumarate  (cytosol)
   Genes: 47715__SBML_DOTdSBML_DOT__peg_._498

2. 3-Carboxy-1-hydroxypropyl-ThPP:lipoamde, EC 1.2.4.2
   Lipoamide + 3-Carboxy-1-hydroxypropyl-ThPP <-> TPP + S-Succinyldihydrolipoamide  (cytosol)
   Genes: 47715__SBML_DOTdSBML_DOT__peg_._2024

3. 2-Oxoglutarate:Thiamin diphosphate 2-oxidoreductase(decarboxylating, EC 1.2.4.2
   2-Oxoglutarate + TPP + H+ -> CO2 + 3-Carboxy-1-hydroxypropyl-ThPP  (cytosol)
   Genes: 47715__SBML_DOTdSBML_DOT__peg_._2024

Genes: 47715__SBML_DOTdSBML_DOT__peg_._2024, 47715__SBML_DOTdSBML_DOT__peg_._498